A KEGG organism pathway
Organism: Fusobacterium vincentii 3_1_27 (Prokaryotes > Bacteria > Fusobacteriota > Fusobacterium)
The steps and any description are KEGG's general ones. This genome's genes are matched to them by orthology.
Only part of this genome's gene assignments is listed here.

## Reactions
di-trans,poly-cis-Undecaprenyl diphosphate => di-trans,poly-cis-Undecaprenyl phosphate. di-trans,poly-cis-Undecaprenyl diphosphate + H2O <=> di-trans,poly-cis-Undecaprenyl phosphate + Orthophosphate (R05627, EC 3.6.1.27). Catalysed by undecaprenyl-diphosphatase: HMPREF0405_00099.

This pathway is Teichoic acid biosynthesis - Fusobacterium vincentii 3_1_27.
KEGG pathway fnt00552
Class: Metabolism > Glycan biosynthesis and metabolism
